A KEGG organism pathway
Organism: Mycoplasmoides pneumoniae 309 (Prokaryotes > Bacteria > Mycoplasmatota > Mycoplasmoides)
Derived from the reference map by orthology, which does not show that the pathway is active here.

Genes:
* pcrA (MPNA3400): ATP-dependent DNA helicase II [K03657; EC 5.6.2.4]
* pcrA (MPNA3410): ATP-dependent DNA helicase II [K03657; EC 5.6.2.4]
* ssb (MPNA2290): single-stranded DNA binding protein [K03111]
* dnaE (MPNA3780): DNA polymerase III, alpha subunit [K02337; EC 2.7.7.7]
* polC (MPNA0340): DNA polymerase III, alpha subunit [K03763; EC 2.7.7.7]
* dnaN (MPNA0010): DNA polymerase III, beta subunit [K02338; EC 2.7.7.7]
* dnaH_dnaX (MPNA6180): DNA polymerase III, gamma/tau subunits [K02343; EC 2.7.7.7]
* orf7 (MPNA4500): hypothetical protein [K02340; EC 2.7.7.7]
* holB (MPNA0070): DNA polymerase III, delta subunit [K02341; EC 2.7.7.7]
* ligA (MPNA3570): NAD-dependent DNA ligase [K01972; EC 6.5.1.2]

The pathway described above: Mismatch repair - Mycoplasmoides pneumoniae 309
KEGG pathway mpm03430
Class: Genetic Information Processing > Replication and repair

DNA mismatch repair (MMR) is a highly conserved biological pathway that plays a key role in maintaining genomic stability. MMR corrects DNA mismatches generated during DNA replication, thereby preventing mutations from becoming permanent in dividing cells. MMR also suppresses homologous recombination and was recently shown to play a role in DNA damage signaling. Defects in MMR are associated with genome-wide instability, predisposition to certain types of cancer including HNPCC, resistance to certain chemotherapeutic agents, and abnormalities in meiosis and sterility in mammalian systems. The Escherichia coli MMR pathway has been extensively studied and is well characterized. In E. coli, the mismatch-activated MutS-MutL-ATP complex licenses MutH to incise the nearest unmethylated GATC sequence. UvrD and an exonuclease generate a gap. This gap is filled by pol III and DNA ligase. The GATC sites are then methylated by Dam. Several human MMR proteins have been identified based on their homology to E. coli MMR proteins. These include human homologs of MutS and MutL. Although E. coli MutS and MutL proteins are homodimers, human MutS and MutL homologs are heterodimers. The role of hemimethylated dGATC sites as a signal for strand discrimination is not conserved from E. coli to human. Human MMR is presumed to be nick-directed in vivo, and is thought to discriminate daughter and template strands using a strand-specific nick.
